A KEGG organism pathway
Organism: Polaribacter sp. BM10 (Prokaryotes > Bacteria > Bacteroidota > Polaribacter)
Genes are placed on KEGG's reference pathway by orthology. The organism may not use every step.

Reaction sequence 1
(1) Acetyl-CoA <=> Acetyl phosphate. Acetyl-CoA + Orthophosphate <=> CoA + Acetyl phosphate (R00230, EC 2.3.1.8). Catalysed by phosphate acetyltransferase: BXQ17_00475.
(2) Acetyl phosphate <=> Acetate. ATP + Acetate <=> ADP + Acetyl phosphate (R00315, EC 2.7.2.1). Catalysed by acetate kinase: BXQ17_00470.

Reaction sequence 2 (genes listed for only part of it)
(1) Acetyl-CoA => Pyruvate. Reaction R01196 or R10866. No gene is listed for this step.
(2) Pyruvate => Phosphoenolpyruvate. ATP + Pyruvate + H2O <=> AMP + Phosphoenolpyruvate + Orthophosphate (R00199, EC 2.7.9.2). Catalysed by pyruvate, water dikinase: BXQ17_00625.
(3) Phosphoenolpyruvate => Oxaloacetate. Orthophosphate + Oxaloacetate <=> H2O + Phosphoenolpyruvate + CO2 (R00345, EC 4.1.1.31). Catalysed by phosphoenolpyruvate carboxylase: BXQ17_13140.
- Alternative to steps 2-3: Pyruvate => Oxaloacetate. ATP + Pyruvate + HCO3- <=> ADP + Orthophosphate + Oxaloacetate (R00344, EC 6.4.1.1). Catalysed by pyruvate carboxylase: BXQ17_07100.
(4) Oxaloacetate => (S)-Malate. (S)-Malate + NAD+ <=> Oxaloacetate + NADH + H+ (R00342, EC 1.1.1.37). Catalysed by malate dehydrogenase: BXQ17_06815.
(5) (S)-Malate <=> Fumarate. (S)-Malate <=> Fumarate + H2O (R01082, EC 4.2.1.2). Catalysed by fumarate hydratase, class II: BXQ17_04855.
(6) Fumarate <=> Succinate. Quinone + Succinate <=> Hydroquinone + Fumarate (R02164, EC 1.3.5.1). Catalysed by succinate dehydrogenase flavoprotein subunit: sdhA (BXQ17_10450); succinate dehydrogenase iron-sulfur subunit: BXQ17_10445; succinate dehydrogenase cytochrome b subunit: BXQ17_10455.
(7) Succinate => Succinyl-CoA. ATP + Succinate + CoA <=> ADP + Orthophosphate + Succinyl-CoA (R00405, EC 6.2.1.5). Catalysed by succinyl-CoA synthetase alpha subunit: BXQ17_03535; succinyl-CoA synthetase beta subunit: BXQ17_01865.
(8) Succinyl-CoA => 2-Oxoglutarate. Reaction R01197. No gene is listed for this step.
(9) 2-Oxoglutarate => Isocitrate. Isocitrate + NADP+ <=> 2-Oxoglutarate + CO2 + NADPH + H+ (R00267, EC 1.1.1.42). Catalysed by isocitrate dehydrogenase: BXQ17_00655.
(10) Isocitrate => cis-Aconitate. Isocitrate <=> cis-Aconitate + H2O (R01900, EC 4.2.1.3). Catalysed by aconitate hydratase: BXQ17_02255; aconitate hydratase 2 / 2-methylisocitrate dehydratase: BXQ17_02250.
(11) cis-Aconitate => Citrate. Citrate <=> cis-Aconitate + H2O (R01325, EC 4.2.1.3). Catalysed by aconitate hydratase: BXQ17_02255; aconitate hydratase 2 / 2-methylisocitrate dehydratase: BXQ17_02250.
(12) Citrate => (3S)-Citryl-CoA. Reaction R01322. No gene is listed for this step.
(13) (3S)-Citryl-CoA => Oxaloacetate + Acetyl-CoA. Reaction R00354. No gene is listed for this step.

Further reactions
- Acetyl-CoA => Malonyl-CoA. ATP + Acetyl-CoA + HCO3- <=> ADP + Orthophosphate + Malonyl-CoA (R00742, EC 6.4.1.2). Catalysed by acetyl-CoA carboxylase, biotin carboxylase subunit: BXQ17_12150; acetyl-CoA carboxylase carboxyl transferase subunit alpha: BXQ17_01080; acetyl-CoA carboxylase carboxyl transferase subunit beta: BXQ17_08390; acetyl-CoA carboxylase biotin carboxyl carrier protein: BXQ17_12145.
- (S)-Methylmalonyl-CoA => (R)-Methylmalonyl-CoA. (R)-Methylmalonyl-CoA <=> (S)-Methylmalonyl-CoA (R02765, EC 5.1.99.1). Catalysed by methylmalonyl-CoA/ethylmalonyl-CoA epimerase: BXQ17_12010.
- (R)-Methylmalonyl-CoA <=> Succinyl-CoA (R00833, EC 5.4.99.2). Catalysed by methylmalonyl-CoA mutase: BXQ17_14110, BXQ17_14120.
- Acetoacetyl-CoA => Acetyl-CoA. 2 Acetyl-CoA <=> CoA + Acetoacetyl-CoA (R00238, EC 2.3.1.9). Catalysed by acetyl-CoA C-acetyltransferase: BXQ17_01110.
- Formate + Tetrahydrofolate => 10-Formyltetrahydrofolate. Tetrahydrofolate + Formate + ATP <=> ADP + Orthophosphate + 10-Formyltetrahydrofolate (R00943, EC 6.3.4.3). Catalysed by formate--tetrahydrofolate ligase: BXQ17_06820.
- 10-Formyltetrahydrofolate => 5,10-Methenyltetrahydrofolate. 5,10-Methenyltetrahydrofolate + H2O <=> 10-Formyltetrahydrofolate + H+ (R01655, EC 3.5.4.9). Catalysed by methylenetetrahydrofolate dehydrogenase (NADP+) / methenyltetrahydrofolate cyclohydrolase: BXQ17_04360.
- 5,10-Methenyltetrahydrofolate => 5,10-Methylenetetrahydrofolate. 5,10-Methylenetetrahydrofolate + NADP+ <=> 5,10-Methenyltetrahydrofolate + NADPH (R01220, EC 1.5.1.5). Catalysed by methylenetetrahydrofolate dehydrogenase (NADP+) / methenyltetrahydrofolate cyclohydrolase: BXQ17_04360.
- 5,10-Methylenetetrahydrofolate => 5-Methyltetrahydrofolate. 5-Methyltetrahydrofolate + NAD+ <=> 5,10-Methylenetetrahydrofolate + NADH + H+ (R07168, EC 1.5.1.54). Catalysed by methylenetetrahydrofolate reductase (NADH): BXQ17_13115.
- Acetate => Acetyl-CoA. ATP + Acetate + CoA <=> AMP + Diphosphate + Acetyl-CoA (R00235, EC 6.2.1.1). Catalysed by acetyl-CoA synthetase: BXQ17_01355.

This pathway is Carbon fixation pathways in prokaryotes - Polaribacter sp. BM10.
KEGG pathway pola00720
Class: Metabolism > Energy metabolism

Modules complete in this genome
- Phosphate acetyltransferase-acetate kinase pathway, acetyl-CoA => acetate (M00579)
